Nostoc-punctiforme (paromita98/RECONSTRUCTION-OF-GENOME-SCALE-METABOLIC-MODEL): pentose phosphate pathway (oxidative branch) I
Organism: Nostoc punctiforme
6 reactions and 4 genes.

reaction | equation | compartment | EC | gene rule | PMID
rxn00604_c0: D-glucose-6-phosphate:NADP+ 1-oxidoreductase | NADP + D-glucose-6-phosphate <-> H+ + NADPH + 6-phospho-D-glucono-1-5-lactone | cytosol | 1.1.1.49 | NC_010628_1_3679492_3680823 or NC_010628_1_4109505_4110836 or NC_010628_1_5058247_5059713 | -
rxn01476_c0: 6-Phospho-D-glucono-1,5-lactone lactonohydrolase | H2O + 6-phospho-D-glucono-1-5-lactone -> H+ + 6-Phospho-D-gluconate | cytosol | 3.1.1.31 | - | -
rxn01115_c0: 6-Phospho-D-gluconate:NADP+ 2-oxidoreductase (decarboxylating) | NADP + 6-Phospho-D-gluconate -> CO2 + NADPH + D-Ribulose5-phosphate | cytosol | 1.1.1.44 | NC_010628_1_7785530_7784124 | -
rxn11040_c0: rxn11040 | NAD + 6-Phospho-D-gluconate -> CO2 + NADH + D-Ribulose5-phosphate | cytosol | 1.1.1.44 | NC_010628_1_7785530_7784124 | -
rxn01975_c0: beta-D-Glucose-6-phosphate:NADP+ 1-oxoreductase | NADP + beta-D-Glucose 6-phosphate <-> H+ + NADPH + 6-phospho-D-glucono-1-5-lactone | cytosol | 1.1.1.49 | NC_010628_1_3679492_3680823 or NC_010628_1_4109505_4110836 or NC_010628_1_5058247_5059713 | -
rxn15072_c0: D-glucose-6-phosphate:NADP+ 1-oxidoreductase | NADP + 6-O-phosphonato-alpha-D-glucopyranose <-> H+ + NADPH + 6-phospho-D-glucono-1-5-lactone | cytosol | 1.1.1.49 | NC_010628_1_3679492_3680823 or NC_010628_1_4109505_4110836 or NC_010628_1_5058247_5059713 | -